Lactobacillus delbrueckii subsp. bulgaricus ATCC BAA-365 (opencobra/cobratoolbox), a genome-scale metabolic model of Lactobacillus delbrueckii subsp. bulgaricus: subsystems with one or two reactions

Benzoate degradation
- 2-Hydroxymuconate <-> 4-Oxalocrotonate in the cytosol. 4-oxalocrotonate tautomerase, encoded by 321956.5.peg.37.

Tropane, piperidine and pyridine alkaloid biosynthesis
- L-allysine -> H2O + H+ + 1-piperideine-6-carboxylate in the cytosol. 2-Aminoadipate 6-semialdehyde (EC 1.2.1.31, 1.4.1.18), no gene assigned.

Pentose and glucuronate interconversions
- L-arabinitol + NADP+ <-> L-arabinose + H+ + NADPH in the cytosol. L-arabinitol:NADP oxidoreductase, encoded by 321956.5.peg.68.
- L-Ribulose 5-phosphate <-> L-Xylulose 5-phosphate in the cytosol. L-ribulose-5-phosphate 3-epimerase, encoded by 321956.5.peg.417.

Tryptophan metabolism
- 2 Acetyl-CoA <-> Acetoacetyl-CoA + CoA in the cytosol. Acetyl Coenzyme A C-Acetyltransferase (EC 2.3.1.9), encoded by 321956.5.peg.714 or 321956.5.peg.714.

Glutathione metabolism
- L-cysteinylglycine + H2O -> L-cysteine + Glycine in the cytosol. Alanyl Aminopeptidase (Cys-Gly) (EC 3.4.11.1, 3.4.11.2, 3.4.11.23), encoded by 321956.5.peg.1150 or 321956.5.peg.440.

Biotin metabolism
- Biotinyl-5-AMP + Diphosphate -> ATP + Biotin + H+ in the cytosol. biotin-[acetyl-CoA-carboxylase] ligase, irreversible, encoded by 321956.5.peg.739.
- Holocarboxylase (biotin covalent bound to Lys residue of apoC) + ATP + Bicarbonate -> ADP + Carboxybiotin-carboxyl-carrier protein + H+ + phosphate in the cytosol. biotin-carboxyl-carrier-protein:carbon-dioxide ligase (ADP-forming), encoded by 321956.5.peg.733 and 321956.5.peg.735 and 321956.5.peg.739.

Nitrogen metabolism
- Carbamate + 2 H+ <-> CO2 + Ammonium in the cytosol. carbamate hydro-lyase, no gene assigned.

Bile acid metabolism
- cholesterol + H+ + NADH <-> Coprostanol + NAD+ in the cytosol. Cholesterol to coprotanol reduction, cytoplasmic, no gene assigned.
- cholesterol [extracellular space] + H+ [cytosol] + NADH [cytosol] <-> Coprostanol [extracellular space] + NAD+ [cytosol]. Cholesterol to coprostanol reduction, extracellular, no gene assigned.

Arginine and proline metabolism
- 2-Oxoglutarate + erythro-4-hydroxy-L-glutamate(1-) -> 4-hydroxy-2-oxoglutarate(2-) + L-glutamate(1-) in the cytosol. L-Erythro-4-Hydroxyglutamate:2-Oxoglutarate Aminotransferase (EC 2.6.1.23), encoded by 321956.5.peg.950.
- 5-Methylthioadenosine + H2O -> 5-Methylthio-D-ribose + Adenine in the cytosol. methylthioadenosine nucleosidase (EC 3.2.2.16, 3.2.2.9), encoded by 321956.5.peg.615.

Nucleotide sugar metabolism
- dTTP + D-Glucose 1-phosphate + H+ -> dTDP-glucose(2-) + Diphosphate in the cytosol. Glucose-1-Phosphate Thymidylyltransferase (EC 2.7.7.24), encoded by 321956.5.peg.1362.
- dTDP-glucose(2-) -> dTDP-4-dehydro-6-deoxy-alpha-D-glucose(2-) + H2O in the cytosol. DTDPglucose 4, 6-Dehydratase (EC 4.2.1.46), encoded by 321956.5.peg.1548.

Urea cycle
- L-Glutamate 5-semialdehyde -> 1-Pyrroline-5-carboxylate + H2O + H+ in the cytosol. L-Glutamate 5-Semialdehyde Dehydratase (Spontaneous), no gene assigned.
- H+ + Ornithine -> CO2 + Putrescine in the cytosol. Ornithine Decarboxylase (EC 4.1.1.17), encoded by 321956.5.peg.1414 or 321956.5.peg.433.

Glutamate metabolism
- D-Glutamate <-> L-glutamate(1-) in the cytosol. glutamate racemase (EC 5.1.1.3), encoded by 321956.5.peg.397.
- ATP + L-glutamate(1-) + Ammonium -> ADP + L-glutamine + H+ + phosphate in the cytosol. Glutamine Synthetase (EC 6.3.1.2), encoded by 321956.5.peg.1188.

tRNA Charging
- ATP + L-glutamate(1-) + tRNA (Glu) -> AMP + L-Glutamyl-tRNA(Glu) + Diphosphate in the cytosol. Glutamyl-tRNA synthetase (EC 6.1.1, 6.1.1.17, 6.1.1.24), encoded by 321956.5.peg.1353.

Tetrahydrobiopterin metabolism
- GTP + H2O -> 7,8-dihydroneopterin 3-triphosphate(4-) + Formate + H+ in the cytosol. GTP Cyclohydrolase I (EC 3.5.4.16), encoded by 321956.5.peg.189.

Miscellaneous
- CO2 + H2O <-> H+ + Bicarbonate in the cytosol. Carboxylic Acid Dissociation, encoded by 321956.5.peg.375.

Glyoxylate and dicarboxylate metabolism
- 2-phosphonatoglycolate(3-) + H2O -> glycolate + phosphate in the cytosol. Phosphoglycolate Phosphatase (EC 3.1.3.18), encoded by 321956.5.peg.926.

Oxidative phosphorylation
- H2O + Diphosphate -> H+ + 2 phosphate in the cytosol. Inorganic Diphosphatase (EC 3.6.1.1), encoded by 321956.5.peg.783.

Propanoate metabolism
- phosphate + Propanoyl-CoA -> CoA + Propanoyl phosphate in the cytosol. Phosphate acetyltransferase (EC 2.3.1.222, 2.3.1.8), encoded by 321956.5.peg.510.
- ADP + Propanoyl phosphate <-> ATP + propionate in the cytosol. Propionate kinase (EC 2.7.2.15), encoded by 321956.5.peg.552.

Others
- 5-Hydroxyisourate + H2O <-> (R)-Allantoin + CO2 in the cytosol. RE3351C, no gene assigned.
- H2O + Peptide-L-methionine + Oxidized thioredoxin <-> Peptide-L-methionine (R)-S-oxide + Reduced thioredoxin in the cytosol. Peptide-methionine thioredoxin-disulfide S-oxidoreductase, encoded by 321956.5.peg.1544.

ROS detoxification
- Hydrogen peroxide + Reduced thioredoxin -> 2 H2O + Oxidized thioredoxin in the cytosol. hydrogen peroxide reductase (thioredoxin) (EC 1.11.1.15, 1.11.1.16), encoded by 321956.5.peg.1278.

Thiamine metabolism
- ATP + L-cysteine + 1-deoxy-D-xylulose 5-phosphate + L-tyrosine -> 4-Hydroxy-benzyl alcohol + 4-Methyl-5-(2-phosphoethyl)-thiazole + L-alanine + AMP + CO2 + H2O + H+ + Diphosphate in the cytosol. thiazole phosphate synthesis, encoded by (321956.5.peg.1449 and 321956.5.peg.587) or (321956.5.peg.586 and 321956.5.peg.587) or (321956.5.peg.587 and 321956.5.peg.616).
- ATP + Thiamin -> AMP + H+ + Thiamine diphosphate in the cytosol. Thiamin Pyrophosphokinase (Ec 2.7.6.2), encoded by 321956.5.peg.1131.

Sulfur metabolism
- H+ + NADPH + Oxidized thioredoxin <-> NADP+ + Reduced thioredoxin in the cytosol. Thioredoxin reductase (EC 1.8.1.9), encoded by 321956.5.peg.1263 or 321956.5.peg.490.

Tyrosine metabolism
- 2-Oxoglutarate + L-tyrosine <-> 3-(4-hydroxyphenyl)pyruvate + L-glutamate(1-) in the cytosol. Tyrosine Transaminase (EC 2.6.1.1, 2.6.1.5, 2.6.1.57), encoded by 321956.5.peg.350.

Unassigned
- ATP + D-glycerate -> 3-Phospho-D-glycerate + ADP + H+ in the cytosol. ATP:(R)-Glycerate 3-Phosphotransferase Ec:2.7.1.31, encoded by 321956.5.peg.822.